Roseibacterium-elongatum (paromita98/RECONSTRUCTION-OF-GENOME-SCALE-METABOLIC-MODEL): D-arabinose degradation V
Organism: Roseicyclus elongatus
26 reactions.

- NAD + Glycerol <-> H+ + NADH + D-Glyceraldehyde in the cytosol. Glycerol:NAD+ oxidoreductase (EC 1.1.1.1), no gene assigned.
- NADP + Glycerol <-> H+ + NADPH + D-Glyceraldehyde in the cytosol. Glycerol:NADP+ oxidoreductase (EC 1.1.1.21, 1.1.1.139), no gene assigned.
- NADP + Xylitol <-> H+ + NADPH + Xylose in the cytosol. Xylitol:NADP+ oxidoreductase (EC 1.1.1.21, 1.1.1.139), no gene assigned.
- NAD + L-Lyxitol <-> H+ + NADH + L-Arabinose in the cytosol. L-Arabitol:NAD+ 1-oxidoreductase (EC 1.1.1.21, 1.1.1.139), no gene assigned.
- NADP + L-Lyxitol <-> H+ + NADPH + L-Arabinose in the cytosol. L-Arabitol:NADP+ 1-oxidoreductase (EC 1.1.1.21, 1.1.1.139), no gene assigned.
- NADP + Sorbitol <-> H+ + D-Glucose + NADPH in the cytosol. D-Glucitol:NADP+ 1-oxidoreductase (EC 1.1.1.21, 1.1.1.139), no gene assigned.
- NADP + 1,2-Propanediol <-> H+ + NADPH + Lactaldehyde in the cytosol. Propane-1,2-diol:NAD+ 1-oxidoreductase (EC 1.1.1.21, 1.1.1.139), no gene assigned.
- NAD + Lactaldehyde <-> H+ + NADH + 2-Oxopropanal in the cytosol. Lactaldehyde:NAD+ 1-oxidoreductase (EC 1.1.1.21, 1.1.1.139), no gene assigned.
- NAD + D-Lactaldehyde <-> H+ + NADH + 2-Oxopropanal in the cytosol. (R)-Lactaldehyde:NAD+ oxidoreductase (EC 1.1.1.21, 1.1.1.139), no gene assigned.
- NAD + L-Lactaldehyde <-> H+ + NADH + 2-Oxopropanal in the cytosol. Lactaldehyde:NAD+ 1-oxidoreductase (EC 1.1.1.21, 1.1.1.139), no gene assigned.
- NAD + Alditol <-> H+ + NADH + Aldose in the cytosol. Alditol:NAD+ 1-oxidoreductase (EC 1.1.1.21, 1.1.1.139), no gene assigned.
- NADP + Alditol <-> H+ + NADPH + Aldose in the cytosol. Alditol:NADP+ 1-oxidoreductase (EC 1.1.1.21, 1.1.1.139), no gene assigned.
- H+ + NADH + Galactose <-> NAD + Dulcose in the cytosol. galactitol:NAD+ 1-oxidoreductase (EC 1.1.1.21, 1.1.1.139), no gene assigned.
- H+ + NADPH + Galactose <-> NADP + Dulcose in the cytosol. galactitol:NADP+ 1-oxidoreductase (EC 1.1.1.21, 1.1.1.139), no gene assigned.
- H+ + NADH + beta D-Galactose <-> NAD + Dulcose in the cytosol. galactitol:NAD+ 1-oxidoreductase (EC 1.1.1.21, 1.1.1.139), no gene assigned.
- H+ + NADH + alpha-D-Galactose <-> NAD + Dulcose in the cytosol. galactitol:NAD+ 1-oxidoreductase (EC 1.1.1.21, 1.1.1.139), no gene assigned.
- H+ + NADPH + beta D-Galactose <-> NADP + Dulcose in the cytosol. galactitol:NADP+ 1-oxidoreductase (EC 1.1.1.21, 1.1.1.139), no gene assigned.
- H+ + NADPH + alpha-D-Galactose <-> NADP + Dulcose in the cytosol. galactitol:NADP+ 1-oxidoreductase (EC 1.1.1.21, 1.1.1.139), no gene assigned.
- NADP + Xylitol <-> H+ + NADPH + alpha-D-Xylose in the cytosol. xylitol:NADP+ oxidoreductase (EC 1.1.1.21, 1.1.1.139), no gene assigned.
- NADP + Xylitol <-> H+ + NADPH + beta-D-Xylose in the cytosol. xylitol:NADP+ oxidoreductase (EC 1.1.1.21, 1.1.1.139), no gene assigned.
- NAD + L-Lyxitol <-> H+ + NADH + beta-L-Arabinose in the cytosol. L-Arabitol:NAD+ 1-oxidoreductase (EC 1.1.1.21, 1.1.1.139), no gene assigned.
- NADP + L-Lyxitol <-> H+ + NADPH + beta-L-Arabinose in the cytosol. L-Arabitol:NADP+ 1-oxidoreductase (EC 1.1.1.21, 1.1.1.139), no gene assigned.
- NAD + L-Lyxitol <-> H+ + NADH + alpha-L-Arabinose in the cytosol. L-Arabitol:NAD+ 1-oxidoreductase (EC 1.1.1.21, 1.1.1.139), no gene assigned.
- NADP + L-Lyxitol <-> H+ + NADPH + alpha-L-Arabinose in the cytosol. L-Arabitol:NADP+ 1-oxidoreductase (EC 1.1.1.21, 1.1.1.139), no gene assigned.
- NADP + (2S)-propane-1,2-diol <-> H+ + NADPH + L-Lactaldehyde in the cytosol. Propane-1,2-diol:NAD+ 1-oxidoreductase (EC 1.1.1.21, 1.1.1.139), no gene assigned.
- NADP + (R)-1,2-Propanediol <-> H+ + NADPH + D-Lactaldehyde in the cytosol. Propane-1,2-diol:NAD+ 1-oxidoreductase (EC 1.1.1.21, 1.1.1.139), no gene assigned.